A KEGG organism pathway
Organism: Peribacillus butanolivorans (Prokaryotes > Bacteria > Bacilli > Peribacillus) (part 5 of 9)
Projected from a reference pathway through KEGG orthologs, so not all of it need apply to this organism.

Reaction sequence 63
(9) meso-2,6-Diaminoheptanedioate <=> L-Lysine. Reaction R00451 (lysA), as in step 9 of reaction sequence 17.

Reaction sequence 64 (genes listed for only part of it)
(1) Sulfur-carrier protein <=> Adenylyl-[sulfur-carrier protein]. Sulfur-carrier protein + ATP <=> Adenylyl-[sulfur-carrier protein] + Diphosphate (R07459, EC 2.7.7.73). Catalysed by sulfur carrier protein ThiS adenylyltransferase: DTO10_11050, DTO10_24130.
(2) Adenylyl-[sulfur-carrier protein] <=> Thiocarboxy-[sulfur-carrier protein]. [Enzyme]-S-sulfanylcysteine + Adenylyl-[sulfur-carrier protein] + Reduced acceptor <=> AMP + Thiocarboxy-[sulfur-carrier protein] + [Enzyme]-cysteine + Acceptor (R07461, EC 2.8.1.4). Catalysed by tRNA uracil 4-sulfurtransferase: DTO10_05265.
(3) New starting compound: Glycine <=> Iminoglycine. Glycine + Oxygen <=> Iminoglycine + Hydrogen peroxide (R07463, EC 1.4.3.19). Catalysed by glycine oxidase: thiO (DTO10_24115).
(4) 1-Deoxy-D-xylulose 5-phosphate + Iminoglycine + Thiocarboxy-[sulfur-carrier protein] <=> 2-[(2R,5Z)-2-Carboxy-4-methylthiazol-5(2H)-ylidene]ethyl phosphate. 1-Deoxy-D-xylulose 5-phosphate + Iminoglycine + Thiocarboxy-[sulfur-carrier protein] <=> 2-[(2R,5Z)-2-Carboxy-4-methylthiazol-5(2H)-ylidene]ethyl phosphate + Sulfur-carrier protein + 2 H2O (R10247, EC 2.8.1.10). Catalysed by thiazole synthase: DTO10_24125.
(5) 2-[(2R,5Z)-2-Carboxy-4-methylthiazol-5(2H)-ylidene]ethyl phosphate <=> 2-(2-Carboxy-4-methylthiazol-5-yl)ethyl phosphate (R09977, EC 5.3.99.10). Catalysed by thiazole tautomerase (transcriptional regulator TenI): DTO10_24110.
(6) New starting compound: Aminoimidazole ribotide <=> 4-Amino-2-methyl-5-(phosphooxymethyl)pyrimidine. Aminoimidazole ribotide + S-Adenosyl-L-methionine <=> 4-Amino-2-methyl-5-(phosphooxymethyl)pyrimidine + 5'-Deoxyadenosine + L-Methionine + Formate + CO (R03472, EC 4.1.99.17). Catalysed by phosphomethylpyrimidine synthase: DTO10_15645.
(7) 4-Amino-2-methyl-5-(phosphooxymethyl)pyrimidine <=> 4-Amino-5-hydroxymethyl-2-methylpyrimidine diphosphate. Reaction R04509 (thiD), as in step 3 of reaction sequence 47.
(8) 4-Amino-5-hydroxymethyl-2-methylpyrimidine diphosphate + 2-(2-Carboxy-4-methylthiazol-5-yl)ethyl phosphate <=> Thiamin monophosphate. 4-Amino-5-hydroxymethyl-2-methylpyrimidine diphosphate + 2-(2-Carboxy-4-methylthiazol-5-yl)ethyl phosphate <=> Thiamin monophosphate + Diphosphate + CO2 (R10712, EC 2.5.1.3). Catalysed by thiamine-phosphate pyrophosphorylase: thiE.
(9) Thiamin monophosphate <=> Thiamin diphosphate. Reaction R00617. No gene is listed for this step.

Reaction sequence 65 (genes listed for only part of it)
(1) L-Leucine <=> 4-Methyl-2-oxopentanoate. L-Leucine + 2-Oxoglutarate <=> 4-Methyl-2-oxopentanoate + L-Glutamate (R01090, EC 2.6.1.42). Catalysed by branched-chain amino acid aminotransferase: DTO10_00405.
(2) 4-Methyl-2-oxopentanoate + Enzyme N6-(lipoyl)lysine => [Dihydrolipoyllysine-residue (2-methylpropanoyl)transferase] S-(3-methylbutanoyl)dihydrolipoyllysine. 4-Methyl-2-oxopentanoate + Thiamin diphosphate <=> 3-Methyl-1-hydroxybutyl-ThPP + CO2 (R07601, EC 1.2.4.4). Catalysed by 2-oxoisovalerate dehydrogenase E1 component subunit alpha: DTO10_02920, pdhA (DTO10_17760), DTO10_23620; 2-oxoisovalerate dehydrogenase E1 component subunit beta: DTO10_02915, DTO10_17765, DTO10_23625. Then: 3-Methyl-1-hydroxybutyl-ThPP + Enzyme N6-(lipoyl)lysine <=> [Dihydrolipoyllysine-residue (2-methylpropanoyl)transferase] S-(3-methylbutanoyl)dihydrolipoyllysine + Thiamin diphosphate (R07602, EC 1.2.4.4). Catalysed by 2-oxoisovalerate dehydrogenase E1 component subunit alpha: DTO10_02920, pdhA, DTO10_23620; 2-oxoisovalerate dehydrogenase E1 component subunit beta: DTO10_02915, DTO10_17765, DTO10_23625.
(3) [Dihydrolipoyllysine-residue (2-methylpropanoyl)transferase] S-(3-methylbutanoyl)dihydrolipoyllysine <=> 3-Methylbutanoyl-CoA + Enzyme N6-(dihydrolipoyl)lysine. 3-Methylbutanoyl-CoA + Enzyme N6-(dihydrolipoyl)lysine <=> CoA + [Dihydrolipoyllysine-residue (2-methylpropanoyl)transferase] S-(3-methylbutanoyl)dihydrolipoyllysine (R04097, EC 2.3.1.168). Catalysed by 2-oxoisovalerate dehydrogenase E2 component (dihydrolipoyl transacylase): DTO10_02910, DTO10_17770, DTO10_23630.
(4) Enzyme N6-(dihydrolipoyl)lysine <=> Enzyme N6-(lipoyl)lysine. Reaction R07618 (lpdA), as in step 6 of reaction sequence 3.
(5) From the product of step 3: 3-Methylbutanoyl-CoA <=> 3-Methylcrotonyl-CoA. 3-Methylbutanoyl-CoA + FAD <=> 3-Methylcrotonyl-CoA + FADH2 (R04095, EC 1.3.8.7). Catalysed by acyl-CoA dehydrogenase: DTO10_00120, DTO10_15090, DTO10_19380, DTO10_24235, DTO10_24875.
(6) 3-Methylcrotonyl-CoA <=> 3-Methylglutaconyl-CoA. Reaction R04138. No gene is listed for this step.
(7) 3-Methylglutaconyl-CoA <=> (S)-3-Hydroxy-3-methylglutaryl-CoA. Reaction R02085. No gene is listed for this step.
(8) (S)-3-Hydroxy-3-methylglutaryl-CoA <=> Acetoacetate. (S)-3-Hydroxy-3-methylglutaryl-CoA <=> Acetyl-CoA + Acetoacetate (R01360, EC 4.1.3.4). Catalysed by hydroxymethylglutaryl-CoA lyase: DTO10_24590, DTO10_25755.

Reaction sequence 66 (genes listed for only part of it)
(1) Phenylacetic acid <=> Phenylacetyl-CoA. ATP + Phenylacetic acid + CoA <=> AMP + Diphosphate + Phenylacetyl-CoA (R02539, EC 6.2.1.30). Catalysed by phenylacetate-CoA ligase: paaF (DTO10_17400), DTO10_22345.
(2) Phenylacetyl-CoA <=> 2-(1,2-Epoxy-1,2-dihydrophenyl)acetyl-CoA. Phenylacetyl-CoA + Oxygen + NADPH + H+ <=> 2-(1,2-Epoxy-1,2-dihydrophenyl)acetyl-CoA + H2O + NADP+ (R09838, EC 1.14.13.149). Catalysed by ring-1,2-phenylacetyl-CoA epoxidase subunit PaaA: DTO10_22110; ring-1,2-phenylacetyl-CoA epoxidase subunit PaaC: paaI (DTO10_17425); ring-1,2-phenylacetyl-CoA epoxidase subunit PaaD: paaJ (DTO10_17430).
(3) 2-(1,2-Epoxy-1,2-dihydrophenyl)acetyl-CoA <=> 2-Oxepin-2(3H)-ylideneacetyl-CoA (R09837, EC 5.3.3.18). Catalysed by 2-(1,2-epoxy-1,2-dihydrophenyl)acetyl-CoA isomerase: DTO10_17445, DTO10_19430.
(4) 2-Oxepin-2(3H)-ylideneacetyl-CoA <=> 3-Oxo-5,6-dehydrosuberyl-CoA semialdehyde. Reaction R09836. No gene is listed for this step.
(5) 3-Oxo-5,6-dehydrosuberyl-CoA semialdehyde <=> 3-Oxo-5,6-dehydrosuberyl-CoA. Reaction R09820. No gene is listed for this step.
(6) 3-Oxo-5,6-dehydrosuberyl-CoA <=> 5-Carboxy-2-pentenoyl-CoA. 3-Oxo-5,6-dehydrosuberyl-CoA + CoA <=> 5-Carboxy-2-pentenoyl-CoA + Acetyl-CoA (R09839, EC 2.3.1.223). Catalysed by 2-(1,2-epoxy-1,2-dihydrophenyl)acetyl-CoA isomerase: DTO10_17445, DTO10_19430.
(7) 5-Carboxy-2-pentenoyl-CoA <=> (3S)-3-Hydroxyadipyl-CoA. 5-Carboxy-2-pentenoyl-CoA + H2O <=> (3S)-3-Hydroxyadipyl-CoA (R06942, EC 4.2.1.17). Catalysed by enoyl-CoA hydratase: DTO10_17440.
(8) (3S)-3-Hydroxyadipyl-CoA <=> 3-Oxoadipyl-CoA. (3S)-3-Hydroxyadipyl-CoA + NAD+ <=> 3-Oxoadipyl-CoA + NADH + H+ (R06941, EC 1.1.1.157). Catalysed by 3-hydroxybutyryl-CoA dehydrogenase: DTO10_10915, DTO10_17455, DTO10_17605, DTO10_19400, DTO10_22130, DTO10_22135.
(9) 3-Oxoadipyl-CoA <=> Succinyl-CoA. Succinyl-CoA + Acetyl-CoA <=> CoA + 3-Oxoadipyl-CoA (R00829, EC 2.3.1.16). Catalysed by acetyl-CoA acyltransferase: DTO10_09620, DTO10_15095.

Reaction sequence 67 (genes listed for only part of it)
(1) Uroporphyrinogen III <=> Precorrin 2. Reaction R03194 (cobA), as in step 6 of reaction sequence 21.
(2) Precorrin 2 <=> Precorrin 3A. S-Adenosyl-L-methionine + Precorrin 2 <=> S-Adenosyl-L-homocysteine + Precorrin 3A + H+ (R03948, EC 2.1.1.130). Catalysed by precorrin-2/cobalt-factor-2 C20-methyltransferase: cobI.
(3) Precorrin 3A <=> Precorrin 3B. Reaction R05217. No gene is listed for this step.
(4) Precorrin 3B <=> Precorrin 4. Reaction R05180. No gene is listed for this step.
(5) Precorrin 4 <=> Precorrin 5. S-Adenosyl-L-methionine + Precorrin 4 <=> S-Adenosyl-L-homocysteine + Precorrin 5 (R05181, EC 2.1.1.133). Catalysed by precorrin-4/cobalt-precorrin-4 C11-methyltransferase: cobM.
(6) Precorrin 5 <=> Precorrin 6X. Reaction R05219. No gene is listed for this step.
(7) Precorrin 6X <=> Precorrin 6Y. Precorrin 6Y + NADP+ <=> Precorrin 6X + NADPH + H+ (R05150, EC 1.3.1.54). Catalysed by precorrin-6A/cobalt-precorrin-6A reductase: cobK.
(8) Precorrin 6Y <=> Precorrin 8X. 2 S-Adenosyl-L-methionine + Precorrin 6Y <=> 2 S-Adenosyl-L-homocysteine + Precorrin 8X + CO2 (R05149, EC 2.1.1.132). Catalysed by precorrin-6B C5,15-methyltransferase / cobalt-precorrin-6B C5,C15-methyltransferase: DTO10_23980.
(9) Precorrin 8X <=> Hydrogenobyrinate (R05177, EC 5.4.99.61). Catalysed by precorrin-8X/cobalt-precorrin-8 methylmutase: DTO10_23970.
(10) Hydrogenobyrinate <=> Hydrogenobyrinate a,c diamide. Hydrogenobyrinate + 2 L-Glutamine + 2 ATP + 2 H2O <=> Hydrogenobyrinate a,c diamide + 2 Orthophosphate + 2 L-Glutamate + 2 ADP (R05224, EC 6.3.5.9). Catalysed by cobyrinic acid a,c-diamide synthase: DTO10_24000.
(11) Hydrogenobyrinate a,c diamide <=> Cob(II)yrinate a,c diamide. Reaction R05227. No gene is listed for this step.

Reaction sequence 68 (genes listed for only part of it)
(1) Oxaloacetate + Propanoyl-CoA <=> 2-Methylcitrate. 2-Methylcitrate + CoA <=> Propanoyl-CoA + Oxaloacetate + H2O (R00931, EC 2.3.3.5). Catalysed by 2-methylcitrate synthase: DTO10_05040.
(2) 2-Methylcitrate <=> 2-Methyl-trans-aconitate. Reaction R11263. No gene is listed for this step.
(3) 2-Methyl-trans-aconitate <=> (Z)-But-2-ene-1,2,3-tricarboxylate. Reaction R11264. No gene is listed for this step.
(4) (Z)-But-2-ene-1,2,3-tricarboxylate <=> (2S,3R)-3-Hydroxybutane-1,2,3-tricarboxylate. (2S,3R)-3-Hydroxybutane-1,2,3-tricarboxylate <=> (Z)-But-2-ene-1,2,3-tricarboxylate + H2O (R04425, EC 4.2.1.99). Catalysed by aconitate hydratase A / 2-methylisocitrate dehydratase: acnA.
(5) (2S,3R)-3-Hydroxybutane-1,2,3-tricarboxylate <=> Succinate. (2S,3R)-3-Hydroxybutane-1,2,3-tricarboxylate <=> Pyruvate + Succinate (R00409, EC 4.1.3.30). Catalysed by isocitrate/methylisocitrate lyase: DTO10_05055.
(6) Succinate <=> Fumarate. Reaction R02164 (DTO10_04740, DTO10_04735, DTO10_04745), as in step 8 of reaction sequence 3.
(7) Fumarate <=> (S)-Malate. Reaction R01082 (DTO10_14665, fumC), as in step 9 of reaction sequence 3.
(8) (S)-Malate <=> Oxaloacetate. Reaction R00342 (mdh), as in step 10 of reaction sequence 3. Alternatively: Reaction R00361 (DTO10_06720), as in step 10 of reaction sequence 3.

Reaction sequence 69
(1) L-Glutamine <=> Carbamoyl phosphate. 2 ATP + L-Glutamine + HCO3- + H2O <=> 2 ADP + Orthophosphate + L-Glutamate + Carbamoyl phosphate (R00575, EC 6.3.5.5). Catalysed by carbamoyl-phosphate synthase large subunit: DTO10_18605, DTO10_20210; carbamoyl-phosphate synthase small subunit: DTO10_18600, DTO10_20205.
(2) Carbamoyl phosphate <=> N-Carbamoyl-L-aspartate. Carbamoyl phosphate + L-Aspartate <=> Orthophosphate + N-Carbamoyl-L-aspartate (R01397, EC 2.1.3.2). Catalysed by aspartate carbamoyltransferase catalytic subunit: DTO10_20195.
(3) N-Carbamoyl-L-aspartate <=> (S)-Dihydroorotate. (S)-Dihydroorotate + H2O <=> N-Carbamoyl-L-aspartate (R01993, EC 3.5.2.3). Catalysed by dihydroorotase: DTO10_20200, DTO10_24375.
(4) (S)-Dihydroorotate <=> Orotate. (S)-Dihydroorotate + NAD+ <=> Orotate + H+ + NADH (R01869, EC 1.3.1.14). Catalysed by dihydroorotate dehydrogenase electron transfer subunit: DTO10_20215; dihydroorotate dehydrogenase (NAD+) catalytic subunit: DTO10_20220.
(5) Orotate + 5-Phospho-alpha-D-ribose 1-diphosphate <=> Orotidine 5'-phosphate. Orotidine 5'-phosphate + Diphosphate <=> Orotate + 5-Phospho-alpha-D-ribose 1-diphosphate (R01870, EC 2.4.2.10). Catalysed by orotate phosphoribosyltransferase: DTO10_20230.
(6) Orotidine 5'-phosphate <=> UMP. Orotidine 5'-phosphate <=> UMP + CO2 (R00965, EC 4.1.1.23). Catalysed by orotidine-5'-phosphate decarboxylase: DTO10_20225.

Reaction sequence 70 (genes listed for only part of it)
(1) L-Tryptophan <=> L-Formylkynurenine. L-Tryptophan + Oxygen <=> L-Formylkynurenine (R00678, EC 1.13.11.11). Catalysed by tryptophan 2,3-dioxygenase: kynA (DTO10_06325), kynA (DTO10_19020).
(2) L-Formylkynurenine <=> L-Kynurenine. L-Formylkynurenine + H2O <=> Formate + L-Kynurenine (R01959, EC 3.5.1.9). Catalysed by arylformamidase: kynB (DTO10_06330), kynB (DTO10_19025).
(3) L-Kynurenine <=> 3-Hydroxy-L-kynurenine. Reaction R01960. No gene is listed for this step.
(4) 3-Hydroxy-L-kynurenine <=> 3-Hydroxyanthranilate. 3-Hydroxy-L-kynurenine + H2O <=> 3-Hydroxyanthranilate + L-Alanine (R02668, EC 3.7.1.3). Catalysed by kynureninase: kynU (DTO10_06315), kynU (DTO10_19010).
(5) 3-Hydroxyanthranilate <=> 2-Amino-3-carboxymuconate semialdehyde. Reaction R02665. No gene is listed for this step.
(6) 2-Amino-3-carboxymuconate semialdehyde <=> Quinolinate. Quinolinate + H2O <=> 2-Amino-3-carboxymuconate semialdehyde (R04293). Non-enzymatic.
(7) Quinolinate <=> Nicotinate D-ribonucleotide. Reaction R03348 (DTO10_04335), as in step 3 of reaction sequence 24.
(8) Nicotinate D-ribonucleotide <=> Deamino-NAD+. Reaction R03005 (DTO10_03660, nadD), as in step 4 of reaction sequence 24.
(9) Deamino-NAD+ <=> NAD+. Reaction R00189 (DTO10_24620), as in step 5 of reaction sequence 24.

Reaction sequence 71 (genes listed for only part of it)
(1) L-Tyrosine <=> 3-(4-Hydroxyphenyl)pyruvate. L-Tyrosine + 2-Oxoglutarate <=> 3-(4-Hydroxyphenyl)pyruvate + L-Glutamate (R00734, EC 2.6.1.1, 2.6.1.9). Catalysed by aspartate aminotransferase: DTO10_02145; histidinol-phosphate aminotransferase: DTO10_02280, DTO10_17785. Alternatively: L-Tyrosine + H2O + Oxygen <=> 3-(4-Hydroxyphenyl)pyruvate + Ammonia + Hydrogen peroxide (R00729, EC 1.4.3.2). Catalysed by L-amino-acid oxidase: DTO10_07895.
(2) 3-(4-Hydroxyphenyl)pyruvate <=> Homogentisate. 3-(4-Hydroxyphenyl)pyruvate + Oxygen <=> Homogentisate + CO2 (R02521, EC 1.13.11.27). Catalysed by 4-hydroxyphenylpyruvate dioxygenase: hppD (DTO10_18000).
(3) Homogentisate <=> 4-Maleylacetoacetate. Homogentisate + Oxygen <=> 4-Maleylacetoacetate (R02519, EC 1.13.11.5). Catalysed by homogentisate 1,2-dioxygenase: DTO10_17985.
(4) 4-Maleylacetoacetate <=> 4-Fumarylacetoacetate. Reaction R03181. No gene is listed for this step.
(5) 4-Fumarylacetoacetate <=> Acetoacetate + Fumarate. Acetoacetate + Fumarate <=> 4-Fumarylacetoacetate + H2O (R01364, EC 3.7.1.2). Catalysed by fumarylacetoacetase: fahA (DTO10_17990).

Reaction sequence 72 (genes listed for only part of it)
(1) D-Gluconic acid <=> 2-Dehydro-3-deoxy-D-gluconate. Reaction R01538. No gene is listed for this step.
(2) 2-Dehydro-3-deoxy-D-gluconate <=> 2-Dehydro-3-deoxy-6-phospho-D-gluconate. ATP + 2-Dehydro-3-deoxy-D-gluconate <=> ADP + 2-Dehydro-3-deoxy-6-phospho-D-gluconate (R01541, EC 2.7.1.45). Catalysed by 2-dehydro-3-deoxygluconokinase: DTO10_00725, DTO10_00765, DTO10_07710, DTO10_24390.
(3) 2-Dehydro-3-deoxy-6-phospho-D-gluconate <=> D-Glyceraldehyde 3-phosphate + Pyruvate (R05605, EC 4.1.2.14). Catalysed by 2-dehydro-3-deoxyphosphogluconate aldolase / (4S)-4-hydroxy-2-oxoglutarate aldolase: eda (DTO10_00760).
(4) D-Glyceraldehyde 3-phosphate <=> 3-Phospho-D-glyceroyl phosphate. Reaction R01061 (gap, DTO10_04985), as in step 6 of reaction sequence 9. Alternatively: Reaction R01063 (DTO10_04985), as in step 6 of reaction sequence 9.
(5) 3-Phospho-D-glyceroyl phosphate <=> 3-Phospho-D-glycerate. Reaction R01512 (pgk), as in step 7 of reaction sequence 9.

Reaction sequence 73 (genes listed for only part of it)
(1) D-Galacturonate <=> D-Tagaturonate. Reaction R01983. No gene is listed for this step.
(2) D-Tagaturonate <=> D-Altronate. D-Altronate + NAD+ <=> D-Tagaturonate + NADH + H+ (R02555, EC 1.1.1.58). Catalysed by tagaturonate reductase: DTO10_00675.
(3) D-Altronate <=> 2-Dehydro-3-deoxy-D-gluconate. D-Altronate <=> 2-Dehydro-3-deoxy-D-gluconate + H2O (R01540, EC 4.2.1.7). Catalysed by altronate hydrolase: DTO10_00685; altronate dehydratase small subunit: DTO10_00805, DTO10_06820; altronate dehydratase large subunit: DTO10_00800, DTO10_06815.
(4) 2-Dehydro-3-deoxy-D-gluconate <=> 2-Dehydro-3-deoxy-6-phospho-D-gluconate. Reaction R01541 (DTO10_00725, DTO10_00765, DTO10_07710, DTO10_24390), as in step 2 of reaction sequence 72.
(5) 2-Dehydro-3-deoxy-6-phospho-D-gluconate <=> Pyruvate + D-Glyceraldehyde 3-phosphate. Reaction R05605 (eda), as in step 3 of reaction sequence 72.

Reaction sequence 74 (genes listed for only part of it)
(1) L-Lysine <=> Cadaverine. Reaction R00462. No gene is listed for this step.
(2) Cadaverine <=> 5-Aminopentanal. Cadaverine + 2-Oxoglutarate <=> 5-Aminopentanal + L-Glutamate (R12214, EC 2.6.1.82). Catalysed by putrescine aminotransferase: DTO10_02355.
(3) 5-Aminopentanal <=> 5-Aminopentanoate. Reaction R12215. No gene is listed for this step.
(4) 5-Aminopentanoate <=> 5-Oxopentanoate. Reaction R02274. No gene is listed for this step.
(5) 5-Oxopentanoate <=> Glutarate. 5-Oxopentanoate + NAD+ + H2O <=> Glutarate + NADH + H+ (R02401, EC 1.2.1.20). Catalysed by succinate-semialdehyde dehydrogenase / glutarate-semialdehyde dehydrogenase: DTO10_14385.
(6) Glutarate + 2-Oxoglutarate <=> (S)-2-Hydroxyglutarate + Succinate. Glutarate + 2-Oxoglutarate + Oxygen <=> (S)-2-Hydroxyglutarate + Succinate + CO2 (R12216, EC 1.14.11.64). Catalysed by glutarate dioxygenase: DTO10_25105.
(7) (S)-2-Hydroxyglutarate <=> 2-Oxoglutarate. (S)-2-Hydroxyglutarate + Quinone <=> 2-Oxoglutarate + Hydroquinone (R12217, EC 1.1.5.13). Catalysed by (S)-2-hydroxyglutarate dehydrogenase: DTO10_25090.

Reaction sequence 75 (genes listed for only part of it)
(1) AMP <=> IMP. Reaction R00181. No gene is listed for this step.
(2) IMP <=> Inosine. IMP + H2O <=> Inosine + Orthophosphate (R01126, EC 3.1.3.5). Catalysed by 5'-nucleotidase: DTO10_22570; 2',3'-cyclic-nucleotide 2'-phosphodiesterase / 3'-nucleotidase / 5'-nucleotidase: DTO10_09100; 5'-nucleotidase / UDP-sugar diphosphatase: DTO10_00515.
(3) From the substrate of step 1: AMP <=> Adenosine. AMP + H2O <=> Adenosine + Orthophosphate (R00183, EC 3.1.3.5). Catalysed by 5'-nucleotidase: DTO10_22570; 2',3'-cyclic-nucleotide 2'-phosphodiesterase / 3'-nucleotidase / 5'-nucleotidase: DTO10_09100; 5'-nucleotidase / UDP-sugar diphosphatase: DTO10_00515.
(4) Adenosine <=> Inosine. Adenosine + H2O <=> Inosine + Ammonia (R01560, EC 3.5.4.4). Catalysed by purine-nucleoside/S-methyl-5'-thioadenosine phosphorylase / adenosine deaminase: pgeF.
(5) Inosine <=> Hypoxanthine. Inosine + Orthophosphate <=> Hypoxanthine + alpha-D-Ribose 1-phosphate (R01863, EC 2.4.2.1). Catalysed by purine-nucleoside phosphorylase: DTO10_02670; purine-nucleoside phosphorylase: deoD (DTO10_01400); purine-nucleoside/S-methyl-5'-thioadenosine phosphorylase / adenosine deaminase: pgeF.
(6) Hypoxanthine <=> Xanthine. Reaction R01768 or R01769. No gene is listed for this step.
(7) Xanthine <=> Urate. Reaction R02103 or R02107. No gene is listed for this step.

Reaction sequence 76
(1) Chorismate <=> Prephenate (R01715, EC 5.4.99.5). Catalysed by chorismate mutase: aroH (DTO10_02285); chorismate mutase: DTO10_04360; 3-deoxy-7-phosphoheptulonate synthase / chorismate mutase: aroF.
(2) Prephenate <=> Phenylpyruvate. Prephenate <=> Phenylpyruvate + H2O + CO2 (R01373, EC 4.2.1.51). Catalysed by prephenate dehydratase: DTO10_04355.
(3) Phenylpyruvate <=> L-Phenylalanine. L-Phenylalanine + 2-Oxoglutarate <=> Phenylpyruvate + L-Glutamate (R00694, EC 2.6.1.1, 2.6.1.9). Catalysed by aspartate aminotransferase: DTO10_02145; histidinol-phosphate aminotransferase: DTO10_02280, DTO10_17785.

Reaction sequence 77 (genes listed for only part of it)
(1) Tetrahydrofolate <=> 5,10-Methylenetetrahydrofolate. 5,10-Methylenetetrahydrofolate + Glycine + H2O <=> Tetrahydrofolate + L-Serine (R00945, EC 2.1.2.1). Catalysed by glycine hydroxymethyltransferase: DTO10_10720.
(2) 5,10-Methylenetetrahydrofolate <=> 5,10-Methenyltetrahydrofolate. 5,10-Methylenetetrahydrofolate + NADP+ <=> 5,10-Methenyltetrahydrofolate + NADPH (R01220, EC 1.5.1.5). Catalysed by methylenetetrahydrofolate dehydrogenase (NADP+) / methenyltetrahydrofolate cyclohydrolase: DTO10_03000.
(3) 5,10-Methenyltetrahydrofolate <=> 10-Formyltetrahydrofolate. 5,10-Methenyltetrahydrofolate + H2O <=> 10-Formyltetrahydrofolate + H+ (R01655, EC 3.5.4.9). Catalysed by methylenetetrahydrofolate dehydrogenase (NADP+) / methenyltetrahydrofolate cyclohydrolase: DTO10_03000.
(4) 10-Formyltetrahydrofolate <=> Tetrahydrofolate. Reaction R00943. No gene is listed for this step.

Reaction sequence 78
(1) Propanoyl-CoA <=> (S)-Methylmalonyl-CoA. ATP + Propanoyl-CoA + HCO3- <=> ADP + Orthophosphate + (S)-Methylmalonyl-CoA (R01859, EC 6.4.1.3). Catalysed by propionyl-CoA carboxylase beta subunit: DTO10_02855.
(2) (S)-Methylmalonyl-CoA <=> (R)-Methylmalonyl-CoA. (R)-Methylmalonyl-CoA <=> (S)-Methylmalonyl-CoA (R02765, EC 5.1.99.1). Catalysed by methylmalonyl-CoA/ethylmalonyl-CoA epimerase: mce (DTO10_02860).
(3) (R)-Methylmalonyl-CoA <=> Succinyl-CoA (R00833, EC 5.4.99.2). Catalysed by methylmalonyl-CoA mutase: DTO10_02900, DTO10_02905.

Reaction sequence 79 (genes listed for only part of it)
(1) Pyruvate <=> (R)-2-Methylmalate. Reaction R07399. No gene is listed for this step.
(2) (R)-2-Methylmalate <=> 2-Methylmaleate. (R)-2-Methylmalate <=> 2-Methylmaleate + H2O (R03896, EC 4.2.1.35). Catalysed by 3-isopropylmalate/(R)-2-methylmalate dehydratase large subunit: leuC; 3-isopropylmalate/(R)-2-methylmalate dehydratase small subunit: leuD.
(3) 2-Methylmaleate <=> D-erythro-3-Methylmalate. 2-Methylmaleate + H2O <=> D-erythro-3-Methylmalate (R03898, EC 4.2.1.35). Catalysed by 3-isopropylmalate/(R)-2-methylmalate dehydratase large subunit: leuC; 3-isopropylmalate/(R)-2-methylmalate dehydratase small subunit: leuD.
(4) D-erythro-3-Methylmalate <=> 2-Oxobutanoate. 2-Oxobutanoate + CO2 + NADH + H+ <=> D-erythro-3-Methylmalate + NAD+ (R00994, EC 1.1.1.85). Catalysed by 3-isopropylmalate dehydrogenase: leuB.

Reaction sequence 80 (genes listed for only part of it)
(1) Cyclohexane-1-carboxylate <=> Cyclohexane-1-carbonyl-CoA. Cyclohexane-1-carboxylate + CoA + ATP <=> Cyclohexane-1-carbonyl-CoA + AMP + Diphosphate (R05620, EC 6.2.1.-). Catalysed by cyclohexanecarboxylate-CoA ligase: DTO10_24075.
(2) Cyclohexane-1-carbonyl-CoA <=> Cyclohex-1-ene-1-carbonyl-CoA. Cyclohexane-1-carbonyl-CoA + Acceptor <=> Cyclohex-1-ene-1-carbonyl-CoA + Reduced acceptor (R05619, EC 1.3.-.-). Catalysed by cyclohexanecarboxyl-CoA dehydrogenase: DTO10_24060.
(3) Cyclohex-1-ene-1-carbonyl-CoA <=> 2-Hydroxycyclohexane-1-carbonyl-CoA. Reaction R05600. No gene is listed for this step.
(4) 2-Hydroxycyclohexane-1-carbonyl-CoA <=> 2-Oxocyclohexane-1-carbonyl-CoA. 2-Hydroxycyclohexane-1-carbonyl-CoA + NAD+ <=> 2-Oxocyclohexane-1-carbonyl-CoA + NADH + H+ (R05582, EC 1.1.1.-). Catalysed by 2-hydroxycyclohexanecarboxyl-CoA dehydrogenase: DTO10_24080.
(5) 2-Oxocyclohexane-1-carbonyl-CoA <=> Pimeloyl-CoA. Reaction R05592. No gene is listed for this step.

Reaction sequence 81 (genes listed for only part of it)
(1) Betaine <=> N,N-Dimethylglycine. Reaction R13016. No gene is listed for this step.
(2) N,N-Dimethylglycine <=> Sarcosine. Reaction R01564 or R01565 or R13028. No gene is listed for this step.
(3) Sarcosine <=> Glycine. Sarcosine + H2O + Oxygen <=> Glycine + Formaldehyde + Hydrogen peroxide (R00610, EC 1.5.3.1). Catalysed by sarcosine oxidase: DTO10_23740.
(4) Glycine <=> L-Serine. Reaction R00945 (DTO10_10720), as in step 1 of reaction sequence 77.
(5) L-Serine <=> Pyruvate. L-Serine <=> Pyruvate + Ammonia (R00220, EC 4.3.1.17, 4.3.1.19). Catalysed by L-serine dehydratase: sdaAB (DTO10_20340), sdaAA (DTO10_20345), sdaAA (DTO10_26190), DTO10_26195; threonine dehydratase: DTO10_01555.

Reaction sequence 82 (genes listed for only part of it)
(1) GMP <=> Guanosine. GMP + H2O <=> Guanosine + Orthophosphate (R01227, EC 3.1.3.5). Catalysed by 5'-nucleotidase: DTO10_22570; 2',3'-cyclic-nucleotide 2'-phosphodiesterase / 3'-nucleotidase / 5'-nucleotidase: DTO10_09100; 5'-nucleotidase / UDP-sugar diphosphatase: DTO10_00515.
(2) Guanosine <=> Guanine. Guanosine + Orthophosphate <=> Guanine + alpha-D-Ribose 1-phosphate (R02147, EC 2.4.2.1). Catalysed by purine-nucleoside phosphorylase: DTO10_02670; purine-nucleoside phosphorylase: deoD; purine-nucleoside/S-methyl-5'-thioadenosine phosphorylase / adenosine deaminase: pgeF.
(3) Guanine <=> Xanthine. Guanine + H2O <=> Xanthine + Ammonia (R01676, EC 3.5.4.3). Catalysed by guanine deaminase: DTO10_00490, DTO10_26490.
(4) Xanthine <=> Urate. Reaction R02103 or R02107. No gene is listed for this step.

Reaction sequence 83 (genes listed for only part of it)
(1) Triacylglycerol <=> 1,2-Diacyl-sn-glycerol. Triacylglycerol + H2O <=> 1,2-Diacyl-sn-glycerol + Fatty acid (R02250, EC 3.1.1.3). Catalysed by triacylglycerol lipase: DTO10_09885.
(2) 1,2-Diacyl-sn-glycerol <=> 1-Acylglycerol. 1,2-Diacyl-sn-glycerol + H2O <=> 1-Acylglycerol + Fatty acid (R02687, EC 3.1.1.3). Catalysed by triacylglycerol lipase: DTO10_09885.
(3) 1-Acylglycerol <=> Glycerol. Reaction R01351. No gene is listed for this step.

Reaction sequence 84 (genes listed for only part of it)
(1) D-Galactose <=> alpha-D-Galactose (R10619, EC 5.1.3.3). Catalysed by aldose 1-epimerase: DTO10_19100.
(2) alpha-D-Galactose <=> alpha-D-Galactose 1-phosphate. Reaction R01092. No gene is listed for this step.
(3) alpha-D-Galactose 1-phosphate + UDP-glucose <=> UDP-alpha-D-galactose + D-Glucose 1-phosphate. Reaction R00955. No gene is listed for this step.
(4) UDP-alpha-D-galactose <=> UDP-glucose. UDP-glucose <=> UDP-alpha-D-galactose (R00291, EC 5.1.3.2). Catalysed by UDP-glucose 4-epimerase: DTO10_03940, galE (DTO10_07975).

Further reactions
(25R)-3alpha,7alpha,12alpha-Trihydroxy-5beta-cholestan-26-oyl-CoA <=> (25S)-3alpha,7alpha,12alpha-Trihydroxy-5beta-cholestan-26-oyl-CoA (R08734, EC 5.1.99.4). Catalysed by alpha-methylacyl-CoA racemase: DTO10_08895.
(25R)-3alpha,7alpha-Dihydroxy-5beta-cholestanoyl-CoA <=> (25S)-3alpha,7alpha-Dihydroxy-5beta-cholestanoyl-CoA (R08739, EC 5.1.99.4). Catalysed by alpha-methylacyl-CoA racemase: DTO10_08895.
3-Hydroxypropionyl-CoA <=> Propenoyl-CoA. 3-Hydroxypropionyl-CoA <=> Propenoyl-CoA + H2O (R03045, EC 4.2.1.17). Catalysed by enoyl-CoA hydratase: DTO10_17440.
Propenoyl-CoA <=> Propanoyl-CoA. Propanoyl-CoA + NADP+ <=> Propenoyl-CoA + NADPH + H+ (R00919, EC 1.3.1.-). Catalysed by acrylyl-CoA reductase (NADPH): DTO10_08955.
trans,trans-Farnesyl diphosphate <=> Presqualene diphosphate. 2 trans,trans-Farnesyl diphosphate <=> Diphosphate + Presqualene diphosphate (R00702, EC 2.5.1.21). Catalysed by farnesyl-diphosphate farnesyltransferase: DTO10_02825.
Presqualene diphosphate <=> Squalene. Presqualene diphosphate + NADPH + H+ <=> Diphosphate + Squalene + NADP+ (R02872, EC 2.5.1.21). Catalysed by farnesyl-diphosphate farnesyltransferase: DTO10_02825.
Catechol <=> 2-Hydroxymuconate semialdehyde. Catechol + Oxygen <=> 2-Hydroxymuconate semialdehyde (R00816, EC 1.13.11.2). Catalysed by catechol 2,3-dioxygenase: DTO10_06030, DTO10_14020.
2-Hydroxymuconate <=> gamma-Oxalocrotonate (R03966, EC 5.3.2.6). Catalysed by 4-oxalocrotonate tautomerase: DTO10_10975.
4-Methylcatechol <=> 2-Hydroxy-5-methyl-cis,cis-muconic semialdehyde. 4-Methylcatechol + Oxygen <=> 2-Hydroxy-5-methyl-cis,cis-muconic semialdehyde (R05295, EC 1.13.11.2). Catalysed by catechol 2,3-dioxygenase: DTO10_06030, DTO10_14020.
2-Hydroxy-5-methyl-cis,cis-muconate <=> 2-Oxo-5-methyl-cis-muconate (R05389, EC 5.3.2.6). Catalysed by 4-oxalocrotonate tautomerase: DTO10_10975.
3-Oxo-OPC8-CoA <=> OPC6-CoA. OPC6-CoA + Acetyl-CoA <=> CoA + 3-Oxo-OPC8-CoA (R07891, EC 2.3.1.16). Catalysed by acetyl-CoA acyltransferase: DTO10_09620, DTO10_15095.
3-Oxo-OPC6-CoA <=> OPC4-CoA. OPC4-CoA + Acetyl-CoA <=> CoA + 3-Oxo-OPC6-CoA (R07895, EC 2.3.1.16). Catalysed by acetyl-CoA acyltransferase: DTO10_09620, DTO10_15095.
3-Oxo-OPC4-CoA <=> (+)-7-Isojasmonic acid CoA. (+)-7-Isojasmonic acid CoA + Acetyl-CoA <=> CoA + 3-Oxo-OPC4-CoA (R07899, EC 2.3.1.16). Catalysed by acetyl-CoA acyltransferase: DTO10_09620, DTO10_15095.

The pathway described above: Metabolic pathways - Peribacillus butanolivorans
KEGG pathway pbut01100
